Pantothenate and CoA biosynthesis - Escherichia coli O9 HS (commensal)
KEGG pathway ecx00770
Organism: Escherichia coli O9 HS (commensal) (Prokaryotes > Bacteria > Enterobacteria > Escherichia)
The steps and any description are KEGG's general ones. This genome's genes are matched to them by orthology.
Class: Metabolism > Metabolism of cofactors and vitamins

[Pantothenate biosynthesis, valine/L-aspartate => pantothenate (module M00119, complete in this genome)]
1. L-Valine <=> 3-Methyl-2-oxobutanoic acid. L-Valine + 2-Oxoglutarate <=> 3-Methyl-2-oxobutanoic acid + L-Glutamate (R01214, EC 2.6.1.42). Catalysed by branched-chain amino acid aminotransferase: ilvE (EcHS_A3987).
2. 3-Methyl-2-oxobutanoic acid => 2-Dehydropantoate. 5,10-Methylenetetrahydrofolate + 3-Methyl-2-oxobutanoic acid + H2O <=> Tetrahydrofolate + 2-Dehydropantoate (R01226, EC 2.1.2.11). Catalysed by 3-methyl-2-oxobutanoate hydroxymethyltransferase: panB (EcHS_A0138).
3. 2-Dehydropantoate <=> (R)-Pantoate. (R)-Pantoate + NADP+ <=> 2-Dehydropantoate + NADPH + H+ (R02472, EC 1.1.1.169). Catalysed by 2-dehydropantoate 2-reductase: panE (EcHS_A0497).
4. New starting compound: L-Aspartate => beta-Alanine. L-Aspartate <=> beta-Alanine + CO2 (R00489, EC 4.1.1.11). Catalysed by aspartate 1-decarboxylase: panD (EcHS_A0135).
5. (R)-Pantoate + beta-Alanine => Pantothenate. ATP + (R)-Pantoate + beta-Alanine <=> AMP + Diphosphate + Pantothenate (R02473, EC 6.3.2.1). Catalysed by pantoate--beta-alanine ligase: panC (EcHS_A0137).

[Coenzyme A biosynthesis, pantothenate => CoA (module M00120, complete in this genome)]
1. Pantothenate => D-4'-Phosphopantothenate. ATP + Pantothenate <=> ADP + D-4'-Phosphopantothenate (R03018, EC 2.7.1.33). Catalysed by type I pantothenate kinase: coaA (EcHS_A4208).
2. D-4'-Phosphopantothenate => (R)-4'-Phosphopantothenoyl-L-cysteine. CTP + D-4'-Phosphopantothenate + L-Cysteine <=> CMP + Diphosphate + (R)-4'-Phosphopantothenoyl-L-cysteine (R04231, EC 6.3.2.5). Catalysed by phosphopantothenoylcysteine decarboxylase / phosphopantothenate---cysteine ligase: coaBC (EcHS_A3848).
3. (R)-4'-Phosphopantothenoyl-L-cysteine => Pantetheine 4'-phosphate. (R)-4'-Phosphopantothenoyl-L-cysteine <=> Pantetheine 4'-phosphate + CO2 (R03269, EC 4.1.1.36). Catalysed by phosphopantothenoylcysteine decarboxylase / phosphopantothenate---cysteine ligase: coaBC.
4. Pantetheine 4'-phosphate <=> Dephospho-CoA. ATP + Pantetheine 4'-phosphate <=> Diphosphate + Dephospho-CoA (R03035, EC 2.7.7.3). Catalysed by pantetheine-phosphate adenylyltransferase: coaD (EcHS_A3843).
5. Dephospho-CoA => CoA. ATP + Dephospho-CoA <=> ADP + CoA (R00130, EC 2.7.1.24). Catalysed by dephospho-CoA kinase: coaE (EcHS_A0108).

[Further reactions]
  Pantetheine 4'-phosphate <=> Dephospho-CoA. Dephospho-CoA + H2O <=> Pantetheine 4'-phosphate + AMP (R03036, EC 3.6.1.9). Catalysed by nucleoside triphosphate diphosphatase: EcHS_A2925.
  CoA + Apo-[acyl-carrier protein] => Acyl-carrier protein + Adenosine 3',5'-bisphosphate. CoA + Apo-[acyl-carrier protein] <=> Adenosine 3',5'-bisphosphate + Acyl-carrier protein (R01625, EC 2.7.8.7, 2.7.8.-). Catalysed by holo-[acyl-carrier protein] synthase: acpS (EcHS_A2718); 4'-phosphopantetheinyl transferase: acpT (EcHS_A3674).
  Acyl-carrier protein => Pantetheine 4'-phosphate + Apo-[acyl-carrier protein]. Acyl-carrier protein + H2O <=> Pantetheine 4'-phosphate + Apo-[acyl-carrier protein] (R01623, EC 3.1.4.14). Catalysed by acyl carrier protein phosphodiesterase: acpH (EcHS_A0474).
  Pyruvate => (S)-2-Acetolactate. (S)-2-Acetolactate + CO2 <=> 2 Pyruvate (R00226, EC 2.2.1.6). Catalysed by acetolactate synthase I/II/III large subunit: ilvB (EcHS_A3884), ilvG (EcHS_A3985), ilvI (EcHS_A0083); acetolactate synthase I/III small subunit: ilvH (EcHS_A0084), ilvN (EcHS_A3883); acetolactate synthase II small subunit: ilvM (EcHS_A3986).
  (S)-2-Acetolactate => (R)-2,3-Dihydroxy-3-methylbutanoate. (R)-2,3-Dihydroxy-3-methylbutanoate + NADP+ <=> (S)-2-Acetolactate + NADPH + H+ (R04439, EC 1.1.1.86). Catalysed by ketol-acid reductoisomerase: ilvC (EcHS_A3990).
  (R)-2,3-Dihydroxy-3-methylbutanoate => 3-Methyl-2-oxobutanoic acid. (R)-2,3-Dihydroxy-3-methylbutanoate <=> 3-Methyl-2-oxobutanoic acid + H2O (R04441, EC 4.2.1.9). Catalysed by dihydroxy-acid dehydratase: ilvD (EcHS_A3988).
  5,6-Dihydrouracil <=> Uracil. 5,6-Dihydrouracil + NAD+ <=> Uracil + NADH + H+ (R00977, EC 1.3.1.1). Catalysed by dihydropyrimidine dehydrogenase (NAD+) subunit PreT: EcHS_A2280; dihydropyrimidine dehydrogenase (NAD+) subunit PreA: EcHS_A2281.
  5,6-Dihydrouracil => 3-Ureidopropionate. 5,6-Dihydrouracil + H2O <=> 3-Ureidopropionate (R02269, EC 3.5.2.2). Catalysed by dihydropyrimidinase: hyuA (EcHS_A3033).
  Pantetheine => Pantetheine 4'-phosphate. ATP + Pantetheine <=> ADP + Pantetheine 4'-phosphate (R02971, EC 2.7.1.33). Catalysed by type I pantothenate kinase: coaA.
  N-((R)-Pantothenoyl)-L-cysteine => (R)-4'-Phosphopantothenoyl-L-cysteine. ATP + N-((R)-Pantothenoyl)-L-cysteine <=> ADP + (R)-4'-Phosphopantothenoyl-L-cysteine (R04391, EC 2.7.1.33). Catalysed by type I pantothenate kinase: coaA.

[Modules complete in this genome]
  Valine/isoleucine biosynthesis, pyruvate => valine / 2-oxobutanoate => isoleucine (M00019)
  Pantothenate biosynthesis, valine/L-aspartate => pantothenate (M00119)
  Coenzyme A biosynthesis, pantothenate => CoA (M00120)
